One subsystem of Results_151012_ethanol_0.25_iMM904_NADcorrected_1127_FTHFLm_YPEtoh (tlawrence3/Tasmanian-Devil), a genome-scale metabolic model of Saccharomyces cerevisiae S288C: 11 reactions.
The model file names no subsystems; reactions are grouped by the subsystem or pathway that their identifiers have in BiGG, VMH, KEGG or MetaCyc, so a group may be only a fragment of its pathway.

- chorismate → 4_Hydroxybenzoate + Pyruvate in the cytosol. Chorismate pyruvate lyase (EC 4.1.3.40), no gene assigned.
- ATP + Dihydropteroate + L_Glutamate → ADP + 7 8 Dihydrofolate + H + Phosphate in the cytosol. Dihydrofolate synthase (EC 6.3.2.12, 6.3.2.17), no gene assigned.
- 2 Amino 4 hydroxy 6 erythro 1 2 3 trihydroxypropyl dihydropteridine triphosphate + H2O → Dihydroneopterin_monophosphate + H + Diphosphate in the cytosol. Dihydroneopterin triphosphate pyrophosphatase (EC 3.6.1.67), no gene assigned.
- H2O + Nicotinamide adenine dinucleotide phosphate → Nicotinamide adenine dinucleotide + Phosphate in the cytosol. NADP phosphatase (EC 3.1.3.-, 3.1.3.1, 3.1.3.2), no gene assigned.
- 5 Amino 6 5 phosphoribitylamino uracil + H2O → 4 1 D Ribitylamino 5 aminouracil + Phosphate in the cytosol. Pyrimidine phosphatase (EC 3.1.3.-, 3.1.3.104), no gene assigned.
- D 4 Phosphopantothenate + CTP + L_Cysteine → N R 4 Phosphopantothenoyl L cysteine + CMP + H + Diphosphate in the cytosol. Phosphopantothenate-cysteine ligase (EC 6.3.2.5), no gene assigned.
- N R 4 Phosphopantothenoyl L cysteine + H → CO2 + Pantetheine 4 phosphate in the cytosol. Phosphopantothenoylcysteine decarboxylase (EC 4.1.1.36), no gene assigned.
- ATP + H + Pantetheine 4 phosphate → Dephospho_CoA + Diphosphate in the cytosol. Pantetheine-phosphate adenylyltransferase (EC 2.7.7.3), no gene assigned.
- ATP + Dephospho_CoA → ADP + Coenzyme_A + H in the cytosol. Dephospho-CoA kinase (EC 2.7.1.24), no gene assigned.
- H2O + Pyridoxamine 5 phosphate → Phosphate + Pyridoxamine in the cytosol. Hypothetical enyme (EC 3.1.3.74), no gene assigned.
- ATP + Pyridoxamine → ADP + H + Pyridoxamine 5 phosphate in the cytosol. Pyridoxamine kinase (EC 2.7.1.35), no gene assigned.

Subsystem: Cofactor and Prosthetic Group Biosynthesis